# Biosynthesis of amino acids - Alteromonas stellipolaris LMG 21861
KEGG pathway asq01230
Organism: Alteromonas stellipolaris LMG 21861 (Prokaryotes > Bacteria > other Gammaproteobacteria > Alteromonas)
Genes are placed on KEGG's reference pathway by orthology. The organism may not use every step.
Class: Pathway map

This map presents a modular architecture of the biosynthesis pathways of twenty amino acids, which may be viewed as consisting of the core part and its extensions. The core part is the KEGG module for conversion of three-carbon compounds from glyceraldehyde-3P to pyruvate, together with the pathways around serine and glycine. This KEGG module is the most conserved one in the KEGG MODULE database and is found in almost all the completely sequenced genomes. The extensions are the pathways containing the reaction modules RM001, RM033, RM032, and RM002 for biosynthesis of branched-chain amino acids (left) and basic amino acids (bottom), and the pathways for biosynthesis of histidine and aromatic amino acids (top right). It is interesting to note that the so-called essential amino acids that cannot be synthesized in human and other organisms generally appear in these extensions. Furthermore, the bottom extension of basic amino acids appears to be most divergent containing multiple pathways for lysine biosynthesis and multiple gene sets for arginine biosynthesis.

Valine/isoleucine biosynthesis, pyruvate => valine / 2-oxobutanoate => isoleucine (module M00019, complete in this genome)
Step 1: Pyruvate => (S)-2-Acetolactate. (S)-2-Acetolactate + CO2 <=> 2 Pyruvate (R00226, EC 2.2.1.6). Catalysed by acetolactate synthase I/II/III large subunit: AVL57_03530, AVL57_19375; acetolactate synthase I/III small subunit: ilvH (AVL57_03535).
Step 2: (S)-2-Acetolactate <=> 3-Hydroxy-3-methyl-2-oxobutanoic acid (R05071, EC 1.1.1.86). Catalysed by ketol-acid reductoisomerase: AVL57_20640.
Step 3: 3-Hydroxy-3-methyl-2-oxobutanoic acid => (R)-2,3-Dihydroxy-3-methylbutanoate. (R)-2,3-Dihydroxy-3-methylbutanoate + NADP+ <=> 3-Hydroxy-3-methyl-2-oxobutanoic acid + NADPH + H+ (R04440, EC 1.1.1.86). Catalysed by ketol-acid reductoisomerase: AVL57_20640.
* Alternative to steps 2-3: (S)-2-Acetolactate => (R)-2,3-Dihydroxy-3-methylbutanoate. (R)-2,3-Dihydroxy-3-methylbutanoate + NADP+ <=> (S)-2-Acetolactate + NADPH + H+ (R04439, EC 1.1.1.86). Catalysed by ketol-acid reductoisomerase: AVL57_20640.
Step 4: (R)-2,3-Dihydroxy-3-methylbutanoate => 3-Methyl-2-oxobutanoic acid. (R)-2,3-Dihydroxy-3-methylbutanoate <=> 3-Methyl-2-oxobutanoic acid + H2O (R04441, EC 4.2.1.9). Catalysed by dihydroxy-acid dehydratase: AVL57_20615.
Step 5: 3-Methyl-2-oxobutanoic acid <=> L-Valine. L-Valine + 2-Oxoglutarate <=> 3-Methyl-2-oxobutanoic acid + L-Glutamate (R01214, EC 2.6.1.42). Catalysed by branched-chain amino acid aminotransferase: AVL57_20620.
Step 6: New starting compound: 2-Oxobutanoate => (S)-2-Aceto-2-hydroxybutanoate. Pyruvate + 2-Oxobutanoate <=> (S)-2-Aceto-2-hydroxybutanoate + CO2 (R08648, EC 2.2.1.6). Catalysed by acetolactate synthase I/II/III large subunit: AVL57_03530, AVL57_19375; acetolactate synthase I/III small subunit: ilvH.
Step 7: (S)-2-Aceto-2-hydroxybutanoate <=> (R)-3-Hydroxy-3-methyl-2-oxopentanoate (R05069, EC 1.1.1.86). Catalysed by ketol-acid reductoisomerase: AVL57_20640.
Step 8: (R)-3-Hydroxy-3-methyl-2-oxopentanoate => (R)-2,3-Dihydroxy-3-methylpentanoate. (R)-2,3-Dihydroxy-3-methylpentanoate + NADP+ <=> (R)-3-Hydroxy-3-methyl-2-oxopentanoate + NADPH + H+ (R05068, EC 1.1.1.86). Catalysed by ketol-acid reductoisomerase: AVL57_20640.
Step 9: (R)-2,3-Dihydroxy-3-methylpentanoate => (S)-3-Methyl-2-oxopentanoic acid. (R)-2,3-Dihydroxy-3-methylpentanoate <=> (S)-3-Methyl-2-oxopentanoic acid + H2O (R05070, EC 4.2.1.9). Catalysed by dihydroxy-acid dehydratase: AVL57_20615.
Step 10: (S)-3-Methyl-2-oxopentanoic acid <=> L-Isoleucine. L-Isoleucine + 2-Oxoglutarate <=> (S)-3-Methyl-2-oxopentanoic acid + L-Glutamate (R02199, EC 2.6.1.42). Catalysed by branched-chain amino acid aminotransferase: AVL57_20620.

Lysine biosynthesis, succinyl-DAP pathway, aspartate => lysine (module M00016, complete in this genome)
Step 1: L-Aspartate => 4-Phospho-L-aspartate. ATP + L-Aspartate <=> ADP + 4-Phospho-L-aspartate (R00480, EC 2.7.2.4). Catalysed by aspartate kinase: AVL57_04875; bifunctional aspartokinase / homoserine dehydrogenase 1: thrA (AVL57_16610).
Step 2: 4-Phospho-L-aspartate => L-Aspartate 4-semialdehyde. L-Aspartate 4-semialdehyde + Orthophosphate + NADP+ <=> 4-Phospho-L-aspartate + NADPH + H+ (R02291, EC 1.2.1.11). Catalysed by aspartate-semialdehyde dehydrogenase: AVL57_09650, AVL57_13475.
Step 3: L-Aspartate 4-semialdehyde => (2S,4S)-4-Hydroxy-2,3,4,5-tetrahydrodipicolinate. L-Aspartate 4-semialdehyde + Pyruvate <=> (2S,4S)-4-Hydroxy-2,3,4,5-tetrahydrodipicolinate + H2O (R10147, EC 4.3.3.7). Catalysed by 4-hydroxy-tetrahydrodipicolinate synthase: AVL57_02485, AVL57_06975.
Step 4: (2S,4S)-4-Hydroxy-2,3,4,5-tetrahydrodipicolinate => 2,3,4,5-Tetrahydrodipicolinate. 2,3,4,5-Tetrahydrodipicolinate + NAD+ + H2O <=> (2S,4S)-4-Hydroxy-2,3,4,5-tetrahydrodipicolinate + NADH + H+ (R04198, EC 1.17.1.8). Catalysed by 4-hydroxy-tetrahydrodipicolinate reductase: AVL57_09145. Alternatively: 2,3,4,5-Tetrahydrodipicolinate + NADP+ + H2O <=> (2S,4S)-4-Hydroxy-2,3,4,5-tetrahydrodipicolinate + NADPH + H+ (R04199, EC 1.17.1.8). Catalysed by 4-hydroxy-tetrahydrodipicolinate reductase: AVL57_09145.
Step 5: 2,3,4,5-Tetrahydrodipicolinate => N-Succinyl-2-L-amino-6-oxoheptanedioate. Succinyl-CoA + 2,3,4,5-Tetrahydrodipicolinate + H2O <=> CoA + N-Succinyl-2-L-amino-6-oxoheptanedioate (R04365, EC 2.3.1.117). Catalysed by 2,3,4,5-tetrahydropyridine-2,6-dicarboxylate N-succinyltransferase: dapD (AVL57_05985).
Step 6: N-Succinyl-2-L-amino-6-oxoheptanedioate => N-Succinyl-LL-2,6-diaminoheptanedioate. N-Succinyl-LL-2,6-diaminoheptanedioate + 2-Oxoglutarate <=> N-Succinyl-2-L-amino-6-oxoheptanedioate + L-Glutamate (R04475, EC 2.6.1.17). Catalysed by acetylornithine/N-succinyldiaminopimelate aminotransferase: AVL57_03225.
Step 7: N-Succinyl-LL-2,6-diaminoheptanedioate => LL-2,6-Diaminoheptanedioate. N-Succinyl-LL-2,6-diaminoheptanedioate + H2O <=> Succinate + LL-2,6-Diaminoheptanedioate (R02734, EC 3.5.1.18). Catalysed by succinyl-diaminopimelate desuccinylase: AVL57_08830, AVL57_14495.
Step 8: LL-2,6-Diaminoheptanedioate <=> meso-2,6-Diaminoheptanedioate (R02735, EC 5.1.1.7). Catalysed by diaminopimelate epimerase: dapF (AVL57_02265).
Step 9: meso-2,6-Diaminoheptanedioate => L-Lysine. meso-2,6-Diaminoheptanedioate <=> L-Lysine + CO2 (R00451, EC 4.1.1.20). Catalysed by diaminopimelate decarboxylase: AVL57_02270.

Histidine biosynthesis, PRPP => histidine (module M00026, complete in this genome)
Step 1: 5-Phospho-alpha-D-ribose 1-diphosphate => 1-(5-Phospho-D-ribosyl)-ATP. 1-(5-Phospho-D-ribosyl)-ATP + Diphosphate <=> ATP + 5-Phospho-alpha-D-ribose 1-diphosphate (R01071, EC 2.4.2.17). Catalysed by ATP phosphoribosyltransferase: hisG (AVL57_13860).
Step 2: 1-(5-Phospho-D-ribosyl)-ATP => Phosphoribosyl-AMP. 1-(5-Phospho-D-ribosyl)-ATP + H2O <=> Phosphoribosyl-AMP + Diphosphate (R04035, EC 3.6.1.31). Catalysed by phosphoribosyl-AMP cyclohydrolase / phosphoribosyl-ATP pyrophosphohydrolase: AVL57_13895.
Step 3: Phosphoribosyl-AMP => 5-(5-Phospho-D-ribosylaminoformimino)-1-(5-phosphoribosyl)-imidazole-4-carboxamide. Phosphoribosyl-AMP + H2O <=> 5-(5-Phospho-D-ribosylaminoformimino)-1-(5-phosphoribosyl)-imidazole-4-carboxamide (R04037, EC 3.5.4.19). Catalysed by phosphoribosyl-AMP cyclohydrolase / phosphoribosyl-ATP pyrophosphohydrolase: AVL57_13895.
Step 4: 5-(5-Phospho-D-ribosylaminoformimino)-1-(5-phosphoribosyl)-imidazole-4-carboxamide <=> N-(5'-Phospho-D-1'-ribulosylformimino)-5-amino-1-(5''-phospho-D-ribosyl)-4-imidazolecarboxamide (R04640, EC 5.3.1.16). Catalysed by phosphoribosylformimino-5-aminoimidazole carboxamide ribotide isomerase: AVL57_13885.
Step 5: N-(5'-Phospho-D-1'-ribulosylformimino)-5-amino-1-(5''-phospho-D-ribosyl)-4-imidazolecarboxamide => D-erythro-1-(Imidazol-4-yl)glycerol 3-phosphate. N-(5'-Phospho-D-1'-ribulosylformimino)-5-amino-1-(5''-phospho-D-ribosyl)-4-imidazolecarboxamide + L-Glutamine <=> D-erythro-1-(Imidazol-4-yl)glycerol 3-phosphate + 1-(5'-Phosphoribosyl)-5-amino-4-imidazolecarboxamide + L-Glutamate (R04558, EC 4.3.2.10). Catalysed by imidazole glycerol-phosphate synthase subunit HisF: AVL57_13890; imidazole glycerol-phosphate synthase subunit HisH: AVL57_13880.
Step 6: D-erythro-1-(Imidazol-4-yl)glycerol 3-phosphate => 3-(Imidazol-4-yl)-2-oxopropyl phosphate. D-erythro-1-(Imidazol-4-yl)glycerol 3-phosphate <=> 3-(Imidazol-4-yl)-2-oxopropyl phosphate + H2O (R03457, EC 4.2.1.19). Catalysed by imidazoleglycerol-phosphate dehydratase / histidinol-phosphatase: AVL57_13875.
Step 7: 3-(Imidazol-4-yl)-2-oxopropyl phosphate => L-Histidinol phosphate. L-Histidinol phosphate + 2-Oxoglutarate <=> 3-(Imidazol-4-yl)-2-oxopropyl phosphate + L-Glutamate (R03243, EC 2.6.1.9). Catalysed by histidinol-phosphate aminotransferase: AVL57_12605, AVL57_13870, AVL57_17780.
Step 8: L-Histidinol phosphate => L-Histidinol. L-Histidinol phosphate + H2O <=> L-Histidinol + Orthophosphate (R03013, EC 3.1.3.15). Catalysed by imidazoleglycerol-phosphate dehydratase / histidinol-phosphatase: AVL57_13875.
Step 9: L-Histidinol => L-Histidinal. L-Histidinol + NAD+ <=> L-Histidinal + NADH + H+ (R03012, EC 1.1.1.23). Catalysed by histidinol dehydrogenase: hisD (AVL57_13865).
Step 10: L-Histidinal => L-Histidine. L-Histidinal + H2O + NAD+ <=> L-Histidine + NADH + H+ (R01163, EC 1.1.1.23). Catalysed by histidinol dehydrogenase: hisD.

Shikimate pathway, phosphoenolpyruvate + erythrose-4P => chorismate (module M00022, complete in this genome)
Step 1: Phosphoenolpyruvate + D-Erythrose 4-phosphate => 2-Dehydro-3-deoxy-D-arabino-heptonate 7-phosphate. Phosphoenolpyruvate + D-Erythrose 4-phosphate + H2O <=> 2-Dehydro-3-deoxy-D-arabino-heptonate 7-phosphate + Orthophosphate (R01826, EC 2.5.1.54). Catalysed by 3-deoxy-7-phosphoheptulonate synthase: AVL57_09475, AVL57_09910.
Step 2: 2-Dehydro-3-deoxy-D-arabino-heptonate 7-phosphate => 3-Dehydroquinate. 2-Dehydro-3-deoxy-D-arabino-heptonate 7-phosphate <=> 3-Dehydroquinate + Orthophosphate (R03083, EC 4.2.3.4). Catalysed by 3-dehydroquinate synthase: AVL57_03275.
Step 3: 3-Dehydroquinate => 3-Dehydroshikimate. 3-Dehydroquinate <=> 3-Dehydroshikimate + H2O (R03084, EC 4.2.1.10). Catalysed by 3-dehydroquinate dehydratase II: AVL57_20145.
Step 4: 3-Dehydroshikimate => Shikimate. Shikimate + NADP+ <=> 3-Dehydroshikimate + NADPH + H+ (R02413, EC 1.1.1.25). Catalysed by shikimate dehydrogenase: AVL57_01360.
Step 5: Shikimate => Shikimate 3-phosphate. ATP + Shikimate <=> ADP + Shikimate 3-phosphate (R02412, EC 2.7.1.71). Catalysed by shikimate kinase: aroK (AVL57_03280).
Step 6: Shikimate 3-phosphate => 5-O-(1-Carboxyvinyl)-3-phosphoshikimate. Phosphoenolpyruvate + Shikimate 3-phosphate <=> Orthophosphate + 5-O-(1-Carboxyvinyl)-3-phosphoshikimate (R03460, EC 2.5.1.19). Catalysed by 3-phosphoshikimate 1-carboxyvinyltransferase: AVL57_06795.
Step 7: 5-O-(1-Carboxyvinyl)-3-phosphoshikimate => Chorismate. 5-O-(1-Carboxyvinyl)-3-phosphoshikimate <=> Chorismate + Orthophosphate (R01714, EC 4.2.3.5). Catalysed by chorismate synthase: AVL57_10390.

Tryptophan biosynthesis, chorismate => tryptophan (module M00023, complete in this genome)
Step 1: Chorismate => Anthranilate. Chorismate + Ammonia <=> Anthranilate + Pyruvate + H2O (R00985, EC 4.1.3.27). Catalysed by anthranilate synthase component I: AVL57_09295; anthranilate synthase component II: AVL57_09300. Alternatively: Chorismate + L-Glutamine <=> Anthranilate + Pyruvate + L-Glutamate (R00986, EC 4.1.3.27). Catalysed by anthranilate synthase component I: AVL57_09295; anthranilate synthase component II: AVL57_09300.
Step 2: Anthranilate => N-(5-Phospho-D-ribosyl)anthranilate. N-(5-Phospho-D-ribosyl)anthranilate + Diphosphate <=> Anthranilate + 5-Phospho-alpha-D-ribose 1-diphosphate (R01073, EC 2.4.2.18). Catalysed by anthranilate phosphoribosyltransferase: AVL57_09305.
Step 3: N-(5-Phospho-D-ribosyl)anthranilate <=> 1-(2-Carboxyphenylamino)-1-deoxy-D-ribulose 5-phosphate (R03509, EC 5.3.1.24). Catalysed by indole-3-glycerol phosphate synthase / phosphoribosylanthranilate isomerase: AVL57_09310.
Step 4: 1-(2-Carboxyphenylamino)-1-deoxy-D-ribulose 5-phosphate => Indoleglycerol phosphate. 1-(2-Carboxyphenylamino)-1-deoxy-D-ribulose 5-phosphate <=> Indoleglycerol phosphate + CO2 + H2O (R03508, EC 4.1.1.48). Catalysed by indole-3-glycerol phosphate synthase / phosphoribosylanthranilate isomerase: AVL57_09310.
Step 5: Indoleglycerol phosphate => L-Tryptophan. L-Serine + Indoleglycerol phosphate <=> L-Tryptophan + D-Glyceraldehyde 3-phosphate + H2O (R02722, EC 4.2.1.20). Catalysed by tryptophan synthase alpha chain: AVL57_09320; tryptophan synthase beta chain: AVL57_09315.

Glycolysis, core module involving three-carbon compounds (module M00002, complete in this genome)
Step 1: Glycerone phosphate <=> D-Glyceraldehyde 3-phosphate. D-Glyceraldehyde 3-phosphate <=> Glycerone phosphate (R01015, EC 5.3.1.1). Catalysed by triosephosphate isomerase (TIM): AVL57_07510.
Step 2: D-Glyceraldehyde 3-phosphate <=> 3-Phospho-D-glyceroyl phosphate. D-Glyceraldehyde 3-phosphate + Orthophosphate + NAD+ <=> 3-Phospho-D-glyceroyl phosphate + NADH + H+ (R01061, EC 1.2.1.12). Catalysed by glyceraldehyde 3-phosphate dehydrogenase (phosphorylating): AVL57_12800, AVL57_12835.
Step 3: 3-Phospho-D-glyceroyl phosphate <=> 3-Phospho-D-glycerate. ATP + 3-Phospho-D-glycerate <=> ADP + 3-Phospho-D-glyceroyl phosphate (R01512, EC 2.7.2.3). Catalysed by phosphoglycerate kinase: AVL57_05265.
Step 4: 3-Phospho-D-glycerate <=> 2-Phospho-D-glycerate. 2-Phospho-D-glycerate <=> 3-Phospho-D-glycerate (R01518, EC 5.4.2.11). Catalysed by 2,3-bisphosphoglycerate-dependent phosphoglycerate mutase: gpmA (AVL57_02960).
Step 5: 2-Phospho-D-glycerate <=> Phosphoenolpyruvate. 2-Phospho-D-glycerate <=> Phosphoenolpyruvate + H2O (R00658, EC 4.2.1.11). Catalysed by enolase 1/2/3: eno (AVL57_05715).
Step 6: Phosphoenolpyruvate => Pyruvate. ATP + Pyruvate <=> ADP + Phosphoenolpyruvate (R00200, EC 2.7.1.40). Catalysed by pyruvate kinase: AVL57_12875.

Threonine biosynthesis, aspartate => homoserine => threonine (module M00018, complete in this genome)
Step 1: L-Aspartate => 4-Phospho-L-aspartate. Reaction R00480 (AVL57_04875, thrA), as in step 1 of module M00016.
Step 2: 4-Phospho-L-aspartate => L-Aspartate 4-semialdehyde. Reaction R02291 (AVL57_09650, AVL57_13475), as in step 2 of module M00016.
Step 3: L-Aspartate 4-semialdehyde => L-Homoserine. L-Homoserine + NAD+ <=> L-Aspartate 4-semialdehyde + NADH + H+ (R01773, EC 1.1.1.3). Catalysed by bifunctional aspartokinase / homoserine dehydrogenase 1: thrA. Alternatively: L-Homoserine + NADP+ <=> L-Aspartate 4-semialdehyde + NADPH + H+ (R01775, EC 1.1.1.3). Catalysed by bifunctional aspartokinase / homoserine dehydrogenase 1: thrA.
Step 4: L-Homoserine => O-Phospho-L-homoserine. ATP + L-Homoserine <=> ADP + O-Phospho-L-homoserine (R01771, EC 2.7.1.39). Catalysed by homoserine kinase: AVL57_16605.
Step 5: O-Phospho-L-homoserine => L-Threonine. O-Phospho-L-homoserine + H2O <=> L-Threonine + Orthophosphate (R01466, EC 4.2.3.1). Catalysed by threonine synthase: AVL57_16600.

Pentose phosphate pathway, non-oxidative phase, fructose-6P => ribose-5P (module M00007, complete in this genome)
Step 1: D-Fructose 6-phosphate + D-Glyceraldehyde 3-phosphate <=> D-Erythrose 4-phosphate + D-Xylulose 5-phosphate (R01067, EC 2.2.1.1). Catalysed by transketolase: AVL57_05255.
Step 2: D-Erythrose 4-phosphate + D-Fructose 6-phosphate <=> Sedoheptulose 7-phosphate + D-Glyceraldehyde 3-phosphate. Sedoheptulose 7-phosphate + D-Glyceraldehyde 3-phosphate <=> D-Erythrose 4-phosphate + D-Fructose 6-phosphate (R08575, EC 2.2.1.2). Catalysed by transaldolase: AVL57_16585.
Step 3: Sedoheptulose 7-phosphate + D-Glyceraldehyde 3-phosphate <=> D-Ribose 5-phosphate + D-Xylulose 5-phosphate (R01641, EC 2.2.1.1). Catalysed by transketolase: AVL57_05255.
Step 4: D-Xylulose 5-phosphate <=> D-Ribulose 5-phosphate. D-Ribulose 5-phosphate <=> D-Xylulose 5-phosphate (R01529, EC 5.1.3.1). Catalysed by ribulose-phosphate 3-epimerase: AVL57_03245.
Step 5: D-Ribulose 5-phosphate <=> D-Ribose 5-phosphate. D-Ribose 5-phosphate <=> D-Ribulose 5-phosphate (R01056, EC 5.3.1.6). Catalysed by ribose 5-phosphate isomerase A: AVL57_16180.

Citrate cycle, first carbon oxidation, oxaloacetate => 2-oxoglutarate (module M00010, complete in this genome)
Step 1: Oxaloacetate + Acetyl-CoA => Citrate. Citrate + CoA <=> Acetyl-CoA + H2O + Oxaloacetate (R00351, EC 2.3.3.1, 2.3.3.5). Catalysed by citrate synthase: gltA (AVL57_11630); 2-methylcitrate synthase: AVL57_16815.
Step 2: Citrate => Isocitrate. Citrate <=> cis-Aconitate + H2O (R01325, EC 4.2.1.3). Catalysed by aconitate hydratase 2 / 2-methylisocitrate dehydratase: AVL57_04855, AVL57_04865; aconitate hydratase A / 2-methylisocitrate dehydratase: acnA (AVL57_02965). Then: Isocitrate <=> cis-Aconitate + H2O (R01900, EC 4.2.1.3). Catalysed by aconitate hydratase 2 / 2-methylisocitrate dehydratase: AVL57_04855, AVL57_04865; aconitate hydratase A / 2-methylisocitrate dehydratase: acnA. Alternatively: Citrate <=> Isocitrate (R01324, EC 4.2.1.3). Catalysed by aconitate hydratase 2 / 2-methylisocitrate dehydratase: AVL57_04855, AVL57_04865; aconitate hydratase A / 2-methylisocitrate dehydratase: acnA.
Step 3: Isocitrate => 2-Oxoglutarate. Isocitrate + NADP+ <=> Oxalosuccinate + NADPH + H+ (R01899, EC 1.1.1.42). Catalysed by isocitrate dehydrogenase: AVL57_07700. Then: Oxalosuccinate <=> 2-Oxoglutarate + CO2 (R00268, EC 1.1.1.42). Catalysed by isocitrate dehydrogenase: AVL57_07700. Alternatively: Isocitrate + NADP+ <=> 2-Oxoglutarate + CO2 + NADPH + H+ (R00267, EC 1.1.1.42). Catalysed by isocitrate dehydrogenase: AVL57_07700. Alternatively: Isocitrate + NAD+ <=> 2-Oxoglutarate + CO2 + NADH + H+ (R00709, EC 1.1.1.41). Catalysed by isocitrate dehydrogenase (NAD+): AVL57_05880.

Serine biosynthesis, glycerate-3P => serine (module M00020, complete in this genome)
Step 1: 3-Phospho-D-glycerate <=> 3-Phosphonooxypyruvate. 3-Phospho-D-glycerate + NAD+ <=> 3-Phosphonooxypyruvate + NADH + H+ (R01513, EC 1.1.1.95). Catalysed by D-3-phosphoglycerate dehydrogenase / 2-oxoglutarate reductase: AVL57_16185.
Step 2: 3-Phosphonooxypyruvate <=> O-Phospho-L-serine. O-Phospho-L-serine + 2-Oxoglutarate <=> 3-Phosphonooxypyruvate + L-Glutamate (R04173, EC 2.6.1.52). Catalysed by phosphoserine aminotransferase: AVL57_06800.
Step 3: O-Phospho-L-serine => L-Serine. O-Phospho-L-serine + H2O <=> L-Serine + Orthophosphate (R00582, EC 3.1.3.3). Catalysed by phosphoserine phosphatase: AVL57_14270.

Proline biosynthesis, glutamate => proline (module M00015, complete in this genome)
Step 1: L-Glutamate => L-Glutamyl 5-phosphate. ATP + L-Glutamate <=> ADP + L-Glutamyl 5-phosphate (R00239, EC 2.7.2.11). Catalysed by glutamate 5-kinase: AVL57_07460, AVL57_20695.
Step 2: L-Glutamyl 5-phosphate => L-Glutamate 5-semialdehyde. L-Glutamate 5-semialdehyde + Orthophosphate + NADP+ <=> L-Glutamyl 5-phosphate + NADPH + H+ (R03313, EC 1.2.1.41). Catalysed by glutamate-5-semialdehyde dehydrogenase: AVL57_07455.
Step 3: L-Glutamate 5-semialdehyde => (S)-1-Pyrroline-5-carboxylate. L-Glutamate 5-semialdehyde <=> (S)-1-Pyrroline-5-carboxylate + H2O (R03314). Non-enzymatic.
Step 4: (S)-1-Pyrroline-5-carboxylate => L-Proline. L-Proline + NADP+ <=> (S)-1-Pyrroline-5-carboxylate + NADPH + H+ (R01251, EC 1.5.1.2). Catalysed by pyrroline-5-carboxylate reductase: AVL57_16535.

Cysteine biosynthesis, serine => cysteine (module M00021, complete in this genome)
Step 1: L-Serine => O-Acetyl-L-serine. L-Serine + Acetyl-CoA <=> O-Acetyl-L-serine + CoA (R00586, EC 2.3.1.30). Catalysed by serine O-acetyltransferase: cysE (AVL57_02245), AVL57_14710, AVL57_14890.
Step 2: O-Acetyl-L-serine + Hydrogen sulfide => L-Cysteine. O-Acetyl-L-serine + Hydrogen sulfide <=> L-Cysteine + Acetate (R00897, EC 2.5.1.47). Catalysed by cysteine synthase: AVL57_07120, AVL57_18750.

Methionine biosynthesis, aspartate => homoserine => methionine (module M00017, partly present)
Step 1: L-Aspartate => 4-Phospho-L-aspartate. Reaction R00480 (AVL57_04875, thrA), as in step 1 of module M00016.
Step 2: 4-Phospho-L-aspartate => L-Aspartate 4-semialdehyde. Reaction R02291 (AVL57_09650, AVL57_13475), as in step 2 of module M00016.
Step 3: L-Aspartate 4-semialdehyde => L-Homoserine. Reaction R01773 (thrA), as in step 3 of module M00018. Alternatively: Reaction R01775 (thrA), as in step 3 of module M00018.
Step 4: L-Homoserine => O-Succinyl-L-homoserine. Succinyl-CoA + L-Homoserine <=> CoA + O-Succinyl-L-homoserine (R01777, EC 2.3.1.46). Catalysed by homoserine O-acetyltransferase/O-succinyltransferase: AVL57_09205; homoserine O-succinyltransferase/O-acetyltransferase: AVL57_10850.
Step 5: O-Succinyl-L-homoserine => L-Cystathionine. Reaction R03260. No gene is listed for this step.
Step 6: From the product of step 3: L-Homoserine => O-Phospho-L-homoserine. Reaction R01771 (AVL57_16605), as in step 4 of module M00018.
Step 7: O-Phospho-L-homoserine => L-Cystathionine. Reaction R13363. No gene is listed for this step.
Step 8: L-Cystathionine => L-Homocysteine. L-Cystathionine + H2O <=> L-Homocysteine + Ammonia + Pyruvate (R01286, EC 4.4.1.13). Catalysed by cysteine-S-conjugate beta-lyase: AVL57_06630, AVL57_17080.
Step 9: L-Homocysteine => L-Methionine. 5-Methyltetrahydrofolate + L-Homocysteine <=> Tetrahydrofolate + L-Methionine (R00946, EC 2.1.1.13). Catalysed by 5-methyltetrahydrofolate--homocysteine methyltransferase: AVL57_10840. Alternatively: 5-Methyltetrahydropteroyltri-L-glutamate + L-Homocysteine <=> Tetrahydropteroyltri-L-glutamate + L-Methionine (R04405, EC 2.1.1.14). Catalysed by 5-methyltetrahydropteroyltriglutamate--homocysteine methyltransferase: AVL57_07390.

Ornithine biosynthesis, glutamate => ornithine (module M00028, partly present)
Step 1: L-Glutamate => N-Acetyl-L-glutamate. Acetyl-CoA + L-Glutamate <=> CoA + N-Acetyl-L-glutamate (R00259, EC 2.3.1.1). Catalysed by amino-acid N-acetyltransferase: AVL57_03360.
Step 2: N-Acetyl-L-glutamate => N-Acetyl-L-glutamate 5-phosphate. ATP + N-Acetyl-L-glutamate <=> ADP + N-Acetyl-L-glutamate 5-phosphate (R02649, EC 2.7.2.8). Catalysed by acetylglutamate kinase: AVL57_03380.
Step 3: N-Acetyl-L-glutamate 5-phosphate => N-Acetyl-L-glutamate 5-semialdehyde. N-Acetyl-L-glutamate 5-semialdehyde + Orthophosphate + NADP+ <=> N-Acetyl-L-glutamate 5-phosphate + NADPH + H+ (R03443, EC 1.2.1.38). Catalysed by N-acetyl-gamma-glutamyl-phosphate reductase: AVL57_03385.
Step 4: N-Acetyl-L-glutamate 5-semialdehyde => N-Acetylornithine. N-Acetylornithine + 2-Oxoglutarate <=> N-Acetyl-L-glutamate 5-semialdehyde + L-Glutamate (R02283, EC 2.6.1.11). Catalysed by acetylornithine/N-succinyldiaminopimelate aminotransferase: AVL57_03225.
Step 5: N-Acetylornithine => L-Ornithine. Reaction R00669 or R02282. No gene is listed for this step.

Phenylalanine biosynthesis, chorismate => phenylpyruvate => phenylalanine (module M00024, partly present)
Step 1: Chorismate <=> Prephenate (R01715, EC 5.4.99.5). Catalysed by chorismate mutase / prephenate dehydratase: pheA (AVL57_09895); chorismate mutase / prephenate dehydrogenase: tyrA (AVL57_09905).
Step 2: Prephenate => Phenylpyruvate. Prephenate <=> Phenylpyruvate + H2O + CO2 (R01373, EC 4.2.1.51). Catalysed by chorismate mutase / prephenate dehydratase: pheA.
Step 3: Phenylpyruvate => L-Phenylalanine. L-Phenylalanine + 2-Oxoglutarate <=> Phenylpyruvate + L-Glutamate (R00694, EC 2.6.1.1, 2.6.1.9). Catalysed by aspartate aminotransferase: AVL57_07170; histidinol-phosphate aminotransferase: AVL57_12605, AVL57_13870, AVL57_17780.

Tyrosine biosynthesis, chorismate => HPP => tyrosine (module M00025, partly present)
Step 1: Chorismate => Prephenate. Reaction R01715 (pheA, tyrA), as in step 1 of module M00024.
Step 2: Prephenate => 3-(4-Hydroxyphenyl)pyruvate. Prephenate + NAD+ <=> 3-(4-Hydroxyphenyl)pyruvate + CO2 + NADH + H+ (R01728, EC 1.3.1.12). Catalysed by chorismate mutase / prephenate dehydrogenase: tyrA.
Step 3: 3-(4-Hydroxyphenyl)pyruvate => L-Tyrosine. L-Tyrosine + 2-Oxoglutarate <=> 3-(4-Hydroxyphenyl)pyruvate + L-Glutamate (R00734, EC 2.6.1.1, 2.6.1.9). Catalysed by aspartate aminotransferase: AVL57_07170; histidinol-phosphate aminotransferase: AVL57_12605, AVL57_13870, AVL57_17780.

Isoleucine biosynthesis, pyruvate => 2-oxobutanoate (module M00535, partly present)
Step 1: Pyruvate => (R)-2-Methylmalate. Reaction R07399. No gene is listed for this step.
Step 2: (R)-2-Methylmalate => 2-Methylmaleate. (R)-2-Methylmalate <=> 2-Methylmaleate + H2O (R03896, EC 4.2.1.35). Catalysed by 3-isopropylmalate/(R)-2-methylmalate dehydratase large subunit: AVL57_05685, AVL57_15680; 3-isopropylmalate/(R)-2-methylmalate dehydratase small subunit: leuD (AVL57_05680), leuD (AVL57_15675).
Step 3: 2-Methylmaleate => D-erythro-3-Methylmalate. 2-Methylmaleate + H2O <=> D-erythro-3-Methylmalate (R03898, EC 4.2.1.35). Catalysed by 3-isopropylmalate/(R)-2-methylmalate dehydratase large subunit: AVL57_05685, AVL57_15680; 3-isopropylmalate/(R)-2-methylmalate dehydratase small subunit: leuD.
Step 4: D-erythro-3-Methylmalate => 2-Oxobutanoate. 2-Oxobutanoate + CO2 + NADH + H+ <=> D-erythro-3-Methylmalate + NAD+ (R00994, EC 1.1.1.85). Catalysed by 3-isopropylmalate dehydrogenase: AVL57_05690.

Arginine biosynthesis, ornithine => arginine (module M00844, partly present)
Step 1: Carbamoyl phosphate + L-Ornithine => L-Citrulline. Carbamoyl phosphate + L-Ornithine <=> Orthophosphate + L-Citrulline (R01398, EC 2.1.3.3). Catalysed by ornithine carbamoyltransferase: AVL57_03375.
Step 2: L-Citrulline + L-Aspartate => N-(L-Arginino)succinate. ATP + L-Citrulline + L-Aspartate <=> AMP + Diphosphate + N-(L-Arginino)succinate (R01954, EC 6.3.4.5). Catalysed by argininosuccinate synthase: AVL57_03370.
Step 3: N-(L-Arginino)succinate => L-Arginine + Fumarate. Reaction R01086. No gene is listed for this step.

Further reactions
* L-Threonine => 2-Oxobutanoate. L-Threonine <=> 2-Oxobutanoate + Ammonia (R00996, EC 4.3.1.19). Catalysed by threonine dehydratase: AVL57_18110, AVL57_20610.
* L-Methionine => S-Adenosyl-L-methionine. Orthophosphate + Diphosphate + S-Adenosyl-L-methionine <=> ATP + L-Methionine + H2O (R00177, EC 2.5.1.6). Catalysed by S-adenosylmethionine synthetase: AVL57_05250.
* S-Adenosyl-L-homocysteine => S-Ribosyl-L-homocysteine. S-Adenosyl-L-homocysteine + H2O <=> S-Ribosyl-L-homocysteine + Adenine (R00194, EC 3.2.2.9). Catalysed by adenosylhomocysteine nucleosidase: AVL57_12880, AVL57_16935.
* D-Fructose 6-phosphate <=> D-Fructose 1,6-bisphosphate. ATP + D-Fructose 6-phosphate <=> ADP + D-Fructose 1,6-bisphosphate (R00756, EC 2.7.1.11). Catalysed by 6-phosphofructokinase 1: AVL57_11380.
* D-Fructose 1,6-bisphosphate <=> D-Glyceraldehyde 3-phosphate. D-Fructose 1,6-bisphosphate <=> Glycerone phosphate + D-Glyceraldehyde 3-phosphate (R01068, EC 4.1.2.13). Catalysed by fructose-bisphosphate aldolase, class I: AVL57_05270.
* L-Arogenate => L-Phenylalanine. L-Arogenate <=> L-Phenylalanine + H2O + CO2 (R00691, EC 4.2.1.51). Catalysed by chorismate mutase / prephenate dehydratase: pheA.
* D-Ribose 5-phosphate => 5-Phospho-alpha-D-ribose 1-diphosphate. ATP + D-Ribose 5-phosphate <=> AMP + 5-Phospho-alpha-D-ribose 1-diphosphate (R01049, EC 2.7.6.1). Catalysed by ribose-phosphate pyrophosphokinase: AVL57_08985.
* 3-Methyl-2-oxobutanoic acid => alpha-Isopropylmalate. alpha-Isopropylmalate + CoA <=> Acetyl-CoA + 3-Methyl-2-oxobutanoic acid + H2O (R01213, EC 2.3.3.13). Catalysed by 2-isopropylmalate synthase: AVL57_05695.
* alpha-Isopropylmalate => (2R,3S)-3-Isopropylmalate. (2R,3S)-3-Isopropylmalate <=> alpha-Isopropylmalate (R10170, EC 4.2.1.33). Catalysed by 3-isopropylmalate/(R)-2-methylmalate dehydratase large subunit: AVL57_05685, AVL57_15680; 3-isopropylmalate/(R)-2-methylmalate dehydratase small subunit: leuD.
* (2R,3S)-3-Isopropylmalate => 4-Methyl-2-oxopentanoate. (2R,3S)-3-Isopropylmalate + NAD+ <=> 4-Methyl-2-oxopentanoate + CO2 + NADH + H+ (R10052, EC 1.1.1.85). Catalysed by 3-isopropylmalate dehydrogenase: AVL57_05690.
* L-Aspartate <=> Oxaloacetate. L-Aspartate + 2-Oxoglutarate <=> Oxaloacetate + L-Glutamate (R00355, EC 2.6.1.1). Catalysed by aspartate aminotransferase: AVL57_07170.
* L-Aspartate => L-Asparagine. ATP + L-Aspartate + L-Glutamine + H2O <=> AMP + Diphosphate + L-Asparagine + L-Glutamate (R00578, EC 6.3.5.4). Catalysed by asparagine synthase (glutamine-hydrolysing): asnB (AVL57_10160).
* L-Glutamate => L-Glutamine. ATP + L-Glutamate + Ammonia <=> ADP + Orthophosphate + L-Glutamine (R00253, EC 6.3.1.2). Catalysed by glutamine synthetase: glnA (AVL57_17100).
* L-Glutamine => L-Glutamate. 2 L-Glutamate + NADP+ <=> L-Glutamine + 2-Oxoglutarate + NADPH + H+ (R00114, EC 1.4.1.13). Catalysed by glutamate synthase (NADPH) large chain: gltB (AVL57_16880); glutamate synthase (NADPH) small chain: AVL57_16885.
* Glycine <=> L-Serine. 5,10-Methylenetetrahydrofolate + Glycine + H2O <=> Tetrahydrofolate + L-Serine (R00945, EC 2.1.2.1). Catalysed by glycine hydroxymethyltransferase: glyA (AVL57_01705), glyA (AVL57_14240).
* L-Serine => Pyruvate. L-Serine <=> Pyruvate + Ammonia (R00220, EC 4.3.1.17, 4.3.1.19). Catalysed by L-serine dehydratase: AVL57_01745, AVL57_06170; threonine dehydratase: AVL57_18110, AVL57_20610.
* 2-Oxoglutarate <=> L-Glutamate. L-Alanine + 2-Oxoglutarate <=> Pyruvate + L-Glutamate (R00258, EC 2.6.1.2). Catalysed by alanine-synthesizing transaminase: AVL57_07340.
* (S)-1-Pyrroline-5-carboxylate => L-Proline. L-Proline + NAD+ <=> (S)-1-Pyrroline-5-carboxylate + NADH + H+ (R01248, EC 1.5.1.2). Catalysed by pyrroline-5-carboxylate reductase: AVL57_16535.
* O-Phospho-L-serine => L-Cysteine. O-Phospho-L-serine + Hydrogen sulfide <=> L-Cysteine + Orthophosphate (R07274, EC 2.5.1.47). Catalysed by cysteine synthase: AVL57_07120, AVL57_18750.
* L-Phenylalanine => L-Tyrosine. Tetrahydrobiopterin + L-Phenylalanine + Oxygen <=> Dihydrobiopterin + L-Tyrosine + H2O (R01795, EC 1.14.16.1). Catalysed by phenylalanine-4-hydroxylase: phhA (AVL57_10695).
* L-Histidinol => L-Histidine. L-Histidinol + 2 NAD+ + H2O <=> L-Histidine + 2 NADH + 2 H+ (R01158, EC 1.1.1.23). Catalysed by histidinol dehydrogenase: hisD.
* L-Leucine <=> 4-Methyl-2-oxopentanoate. L-Leucine + 2-Oxoglutarate <=> 4-Methyl-2-oxopentanoate + L-Glutamate (R01090, EC 2.6.1.42). Catalysed by branched-chain amino acid aminotransferase: AVL57_20620.

Modules complete in this genome
* Valine/isoleucine biosynthesis, pyruvate => valine / 2-oxobutanoate => isoleucine (M00019)
* Serine biosynthesis, glycerate-3P => serine (M00020)
* Cysteine biosynthesis, serine => cysteine (M00021)
* Shikimate pathway, phosphoenolpyruvate + erythrose-4P => chorismate (M00022)
* Tryptophan biosynthesis, chorismate => tryptophan (M00023)
* Histidine biosynthesis, PRPP => histidine (M00026)
* Citrate cycle, first carbon oxidation, oxaloacetate => 2-oxoglutarate (M00010)
* Glycolysis, core module involving three-carbon compounds (M00002)
* PRPP biosynthesis, ribose-5P => PRPP (M00005)
* Pentose phosphate pathway, non-oxidative phase, fructose-6P => ribose-5P (M00007)
* Proline biosynthesis, glutamate => proline (M00015)
* Lysine biosynthesis, succinyl-DAP pathway, aspartate => lysine (M00016)
* Threonine biosynthesis, aspartate => homoserine => threonine (M00018)
* Isoleucine biosynthesis, threonine => 2-oxobutanoate => isoleucine (M00570)
* Leucine biosynthesis, 2-oxoisovalerate => 2-oxoisocaproate (M00432)
